Glucosinolate biosynthesis in an organism or community that the file does not name
Subsystem of 1496.5997.PATRIC.KEGGprot.bhi (csbl/cdifficile_diet_interactions), a genome-scale metabolic model of an organism or community that the file does not name. It holds 6 reactions and 1 gene.
The model file names no subsystems; reactions are grouped by the subsystem or pathway that their identifiers have in BiGG, VMH, KEGG or MetaCyc, so a group may be only a fragment of its pathway.
Identifiers like cdf:CD630_09900 are KEGG genes, often of other species, which seem to stand in for this genome's matching genes.

1. 2-(2'-methylthio)ethylmalate hydroxymutase, EC 5.4.4.-
   2-(2'-Methylthio)ethylmalate ⇌ 3-(2'-Methylthio)ethylmalate  (cytosol)
   Genes: cdf:CD630_09900

2. 2-(3'-methylthio)heptylmalate hydroxymutase, EC 5.4.4.-
   2-(7'-Methylthio)heptylmalate ⇌ 3-(7'-Methylthio)heptylmalate  (cytosol)
   Genes: cdf:CD630_09900

3. 2-(3'-methylthio)butylmalate hydroxymutase, EC 5.4.4.-
   2-(4'-Methylthio)butylmalate ⇌ 3-(4'-Methylthio)butylmalate  (cytosol)
   Genes: cdf:CD630_09900

4. 2-(3'-methylthio)pentylmalate hydroxymutase, EC 5.4.4.-
   2-(5'-Methylthio)pentylmalate ⇌ 3-(5'-Methylthio)pentylmalate  (cytosol)
   Genes: cdf:CD630_09900

5. 2-(3'-methylthio)hexylmalate hydroxymutase, EC 5.4.4.-
   2-(6'-Methylthio)hexylmalate ⇌ 3-(6'-Methylthio)hexylmalate  (cytosol)
   Genes: cdf:CD630_09900

6. 2-(3'-methylthio)propylmalate hydroxymutase, EC 5.4.4.-
   2-(3'-Methylthio)propylmalate ⇌ 3-(3'-Methylthio)propylmalate  (cytosol)
   Genes: cdf:CD630_09900